One subsystem of GCA_013009555.1 (dienerlab/2026_strain_course), a genome-scale metabolic model of an organism or community that the file does not name: 44 reactions and 5 genes.

reaction | equation | compartment | EC | gene rule | PMID
(3R)-3-Hydroxybutanoyl-[acyl-carrier-protein] hydro-lyase | (R)-3-Hydroxybutanoyl-[acyl-carrier protein] => H2O + But-2-enoyl-[acyl-carrier protein] | cytosol | 4.2.1.59 | CP046176_1_3335 | -
3-hydroxyacyl-[acyl-carrier-protein] dehydratase (n-C4:0) | (R)-3-Hydroxyacyl-[acyl-carrier protein] <=> H2O + But-2-enoyl-[acyl-carrier protein] | cytosol | 4.2.1.59 | CP046176_1_3335 | -
(3R)-3-Hydroxybutanoyl-[acyl-carrier-protein] hydro-lyase | D-3-Hydroxyhexanoyl-[acp] <=> H2O + (2E)-Hexenoyl-[acp] | cytosol | 2.3.1.85, 2.3.1.86 | CP046176_1_1600 or CP046176_1_3335 or CP046176_1_345 | -
(3R)-3-Hydroxypalmitoyl-[acyl-carrier-protein] hydro-lyase | R-3-hydroxypalmitoyl-acyl-carrierprotein- <=> H2O + (2E)-Hexadecenoyl-[acp] | cytosol | 2.3.1.85, 2.3.1.86 | CP046176_1_1600 or CP046176_1_3335 or CP046176_1_345 | -
(3R)-3-Hydroxybutanoyl-[acyl-carrier-protein] hydro-lyase | (R)-3-Hydroxyoctanoyl-[acyl-carrier protein] => H2O + (2E)-Octenoyl-[acp] | cytosol | 2.3.1.85, 2.3.1.86 | CP046176_1_1600 or CP046176_1_3335 or CP046176_1_345 | -
(3R)-3-Hydroxypalmitoyl-[acyl-carrier-protein] hydro-lyase | HMA <=> H2O + (2E)-Tetradecenoyl-[acp] | cytosol | 2.3.1.85, 2.3.1.86 | CP046176_1_1600 or CP046176_1_3335 or CP046176_1_345 | -
(3R)-3-Hydroxypalmitoyl-[acyl-carrier-protein]:NADP+ oxidoreductase | NADP + R-3-hydroxypalmitoyl-acyl-carrierprotein- <=> H+ + NADPH + 3-oxohexadecanoyl-acp | cytosol | 2.3.1.85, 2.3.1.86 | CP046176_1_1600 or CP046176_1_345 or CP046176_1_3640 or CP046176_1_4309 | -
(3R)-3-Hydroxyhexanoyl-[acyl-carrier-protein]:NADP+ oxidoreductase | NADP + D-3-Hydroxyhexanoyl-[acp] <=> H+ + NADPH + 3-Oxohexanoyl-[acp] | cytosol | 2.3.1.85, 2.3.1.86 | CP046176_1_1600 or CP046176_1_345 or CP046176_1_3640 or CP046176_1_4309 | -
(3R)-3-Hydroxydecanoyl-[acyl-carrier-protein]:NADP+ oxidoreductase | H+ + NADPH + 3-oxodecanoyl-acp => NADP + (R)-3-Hydroxydecanoyl-[acyl-carrier protein] | cytosol | 2.3.1.85, 2.3.1.86 | CP046176_1_1600 or CP046176_1_345 or CP046176_1_3640 or CP046176_1_4309 | -
(3R)-3-Hydroxybutanoyl-[acyl-carrier-protein] hydro-lyase | (R)-3-Hydroxydecanoyl-[acyl-carrier protein] <=> H2O + (2E)-Decenoyl-[acp] | cytosol | 2.3.1.85, 2.3.1.86 | CP046176_1_1600 or CP046176_1_3335 or CP046176_1_345 | -
(3R)-3-Hydroxybutanoyl-[acyl-carrier protein]:NADP+ oxidoreductase | NADP + (R)-3-Hydroxybutanoyl-[acyl-carrier protein] <=> H+ + NADPH + Acetoacetyl-ACP | cytosol | 2.3.1.85, 2.3.1.86 | CP046176_1_1600 or CP046176_1_345 or CP046176_1_3640 or CP046176_1_4309 | -
(3R)-3-Hydroxydodecanoyl-[acyl-carrier-protein]:NADP+ oxidoreductase | NADP + D-3-Hydroxydodecanoyl-[acp] <=> H+ + NADPH + 3-oxododecanoyl-acp | cytosol | 2.3.1.85, 2.3.1.86 | CP046176_1_1600 or CP046176_1_345 or CP046176_1_3640 or CP046176_1_4309 | -
(3R)-3-Hydroxyoctanoyl-[acyl-carrier-protein]:NADP+ oxidoreductase | NADP + (R)-3-Hydroxyoctanoyl-[acyl-carrier protein] <=> H+ + NADPH + 3-oxooctanoyl-acp | cytosol | 2.3.1.85, 2.3.1.86 | CP046176_1_1600 or CP046176_1_345 or CP046176_1_3640 or CP046176_1_4309 | -
(3R)-3-Hydroxytetradecanoyl-[acyl-carrier-protein]:NADP+ oxidoreductase | NADP + HMA <=> H+ + NADPH + 3-oxotetradecanoyl-acp | cytosol | 2.3.1.85, 2.3.1.86 | CP046176_1_1600 or CP046176_1_345 or CP046176_1_3640 or CP046176_1_4309 | -
4-methyl-3-oxo-hexanoyl-ACP:NADP+ oxidoreductase | H+ + NADPH + 4-methyl-3-oxo-hexanoyl-ACP <=> NADP + 4-methyl-3-hydroxy-hexanoyl-ACP | cytosol | 1.1.1.100 | CP046176_1_3640 or CP046176_1_4309 | -
6-methyl-3-oxo-octanoyl-ACP:NADP+ oxidoreductase | H+ + NADPH + 6-methyl-3-oxo-octanoyl-ACP <=> NADP + 6-methyl-3-hydroxy-octanoyl-ACP | cytosol | 1.1.1.100 | CP046176_1_3640 or CP046176_1_4309 | -
8-methyl-3-oxo-decanoyl-ACP:NADP+ oxidoreductase | H+ + NADPH + 8-methyl-3-oxo-decanoyl-ACP <=> NADP + 8-methyl-3-hydroxy-decanoyl-ACP | cytosol | 1.1.1.100 | CP046176_1_3640 or CP046176_1_4309 | -
10-methyl-3-oxo-dodecanoyl-ACP:NADP+ oxidoreductase | H+ + NADPH + 10-methyl-3-oxo-dodecanoyl-ACP <=> NADP + 10-methyl-3-hydroxy-dodecanoyl-ACP | cytosol | 1.1.1.100 | CP046176_1_3640 or CP046176_1_4309 | -
12-methyl-3-oxo-tetra-decanoyl-ACP:NADP+ oxidoreductase | H+ + NADPH + 12-methyl-3-oxo-tetra-decanoyl-ACP <=> NADP + 12-methyl-3-hydroxy-tetra-decanoyl-ACP | cytosol | 1.1.1.100 | CP046176_1_3640 or CP046176_1_4309 | -
14-methyl-3-oxo-hexa-decanoyl-ACP:NADP+ oxidoreductase | H+ + NADPH + 14-methyl-3-oxo-hexa-decanoyl-ACP <=> NADP + 14-methyl-3-hydroxy-hexa-decanoyl-ACP | cytosol | 1.1.1.100 | CP046176_1_3640 or CP046176_1_4309 | -
5-methyl-3-oxo-hexanoyl-ACP:NADP+ oxidoreductase | H+ + NADPH + 5-methyl-3-oxo-hexanoyl-ACP <=> NADP + 5-methyl-3-hydroxy-hexanoyl-ACP | cytosol | 1.1.1.100 | CP046176_1_3640 or CP046176_1_4309 | -
7-methyl-3-oxo-octanoyl-ACP:NADP+ oxidoreductase | H+ + NADPH + 7-methyl-3-oxo-octanoyl-ACP <=> NADP + 7-methyl-3-hydroxy-octanoyl-ACP | cytosol | 1.1.1.100 | CP046176_1_3640 or CP046176_1_4309 | -
9-methyl-3-oxo-decanoyl-ACP:NADP+ oxidoreductase | H+ + NADPH + 9-methyl-3-oxo-decanoyl-ACP <=> NADP + 9-methyl-3-hydroxy-decanoyl-ACP | cytosol | 1.1.1.100 | CP046176_1_3640 or CP046176_1_4309 | -
11-methyl-3-oxo-dodecanoyl-ACP:NADP+ oxidoreductase | H+ + NADPH + 11-methyl-3-oxo-dodecanoyl-ACP <=> NADP + 11-methyl-3-hydroxy-dodecanoyl-ACP | cytosol | 1.1.1.100 | CP046176_1_3640 or CP046176_1_4309 | -
13-methyl-3-oxo-tetra-decanoyl-ACP:NADP+ oxidoreductase | H+ + NADPH + 13-methyl-3-oxo-tetra-decanoyl-ACP <=> NADP + 13-methyl-3-hydroxy-tetra-decanoyl-ACP | cytosol | 1.1.1.100 | CP046176_1_3640 or CP046176_1_4309 | -
15-methyl-3-oxo-hexa-decanoyl-ACP:NADP+ oxidoreductase | H+ + NADPH + 15-methyl-3-oxo-hexa-decanoyl-ACP <=> NADP + 15-methyl-3-hydroxy-hexa-decanoyl-ACP | cytosol | 1.1.1.100 | CP046176_1_3640 or CP046176_1_4309 | -
4-methyl-3-oxo-pentanoyl-ACP:NADP+ oxidoreductase | H+ + NADPH + 4-methyl-3-oxo-pentanoyl-ACP <=> NADP + 4-methyl-3-hydroxy-pentanoyl-ACP | cytosol | 1.1.1.100 | CP046176_1_3640 or CP046176_1_4309 | -
6-methyl-3-oxo-heptanoyl-ACP:NADP+ oxidoreductase | H+ + NADPH + 6-methyl-3-oxo-heptanoyl-ACP <=> NADP + 6-methyl-3-hydroxy-heptanoyl-ACP | cytosol | 1.1.1.100 | CP046176_1_3640 or CP046176_1_4309 | -
8-methyl-3-oxo-nonanoyl-ACP:NADP+ oxidoreductase | H+ + NADPH + 8-methyl-3-oxo-nonanoyl-ACP <=> NADP + 8-methyl-3-hydroxy-nonanoyl-ACP | cytosol | 1.1.1.100 | CP046176_1_3640 or CP046176_1_4309 | -
10-methyl-3-oxo-undecanoyl-ACP:NADP+ oxidoreductase | H+ + NADPH + 10-methyl-3-oxo-undecanoyl-ACP <=> NADP + 10-methyl-3-hydroxy-undecanoyl-ACP | cytosol | 1.1.1.100 | CP046176_1_3640 or CP046176_1_4309 | -
12-methyl-3-oxo-tridecanoyl-ACP:NADP+ oxidoreductase | H+ + NADPH + 12-methyl-3-oxo-tridecanoyl-ACP <=> NADP + 12-methyl-3-hydroxy-tridecanoyl-ACP | cytosol | 1.1.1.100 | CP046176_1_3640 or CP046176_1_4309 | -
14-methyl-3-oxo-pentadecanoyl-ACP:NADP+ oxidoreductase | H+ + NADPH + 14-methyl-3-oxo-pentadecanoyl-ACP <=> NADP + 14-methyl-3-hydroxy-pentadecanoyl-ACP | cytosol | 1.1.1.100 | CP046176_1_3640 or CP046176_1_4309 | -
3-Hydroxyoctodecanoyl-ACP:NADP+ oxidoreductase | H+ + NADPH + 3-Oxooctodecanoyl-ACP <=> NADP + 3-Hydroxyoctodecanoyl-ACP | cytosol | 1.1.1.100 | CP046176_1_3640 or CP046176_1_4309 | -
(3R)-3-Hydroxypalmitoyl-[acyl-carrier protein] hydro-lyase | R-3-hydroxypalmitoyl-acyl-carrierprotein- <=> H2O + 2-Hexadecenoyl-[acyl-carrier protein] | cytosol | 4.2.1.59 | CP046176_1_3335 | -
3-oxoacyl-[acyl-carrier-protein] reductase (n-C12:1) | H+ + NADPH + 3-oxo-cis-dodec-5-enoyl-[acyl-carrier protein] <=> NADP + (R)-3-hydroxy-cis-dodec-5-enoyl-[acyl-carrier protein] | cytosol | 1.1.1.100 | CP046176_1_3640 or CP046176_1_4309 | -
3-hydroxyacyl-[acyl-carrier-protein] dehydratase (n-C12:1) | (R)-3-hydroxy-cis-dodec-5-enoyl-[acyl-carrier protein] => H2O + trans-3-cis-5-dodecenoyl-[acyl-carrier protein] | cytosol | 4.2.1.59 | CP046176_1_3335 | -
3-oxoacyl-[acyl-carrier-protein] reductase (n-C14:1) | H+ + NADPH + 3-oxo-cis-myristol-7-eoyl-[acyl-carrier protein] <=> NADP + (R)-3-hydroxy-cis-myristol-7-eoyl-[acyl-carrier protein] | cytosol | 1.1.1.100 | CP046176_1_3640 or CP046176_1_4309 | -
3-hydroxyacyl-[acyl-carrier-protein] dehydratase (n-C14:1) | (R)-3-hydroxy-cis-myristol-7-eoyl-[acyl-carrier protein] => H2O + trans-3-cis-7-myristoleoyl-[acyl-carrier protein] | cytosol | 4.2.1.59 | CP046176_1_3335 | -
3-oxoacyl-[acyl-carrier-protein] reductase (n-C16:1) | H+ + NADPH + 3-oxo-cis-palm-9-eoyl-[acyl-carrier protein] <=> NADP + (R)-3-hydroxy-cis-palm-9-eoyl-[acyl-carrier protein] | cytosol | 1.1.1.100 | CP046176_1_3640 or CP046176_1_4309 | -
3-hydroxyacyl-[acyl-carrier-protein] dehydratase (n-C16:1) | (R)-3-hydroxy-cis-palm-9-eoyl-[acyl-carrier protein] => H2O + trans-3-cis-9-palmitoleoyl-[acyl-carrier protein] | cytosol | 4.2.1.59 | CP046176_1_3335 | -
3-oxoacyl-[acyl-carrier-protein] reductase (n-C18:0) | H+ + NADPH + 3-Oxooctadecanoyl-[acyl-carrier protein] <=> NADP + R-3-Hydroxyoctadecanoyl-acyl-carrierprotein- | cytosol | 1.1.1.100 | CP046176_1_3640 or CP046176_1_4309 | -
3-hydroxyacyl-[acyl-carrier-protein] dehydratase (n-C18:0) | R-3-Hydroxyoctadecanoyl-acyl-carrierprotein- => H2O + trans-octadec-2-enoyl-[acyl-carrier protein] | cytosol | 4.2.1.59 | CP046176_1_3335 | -
3-oxoacyl-[acyl-carrier-protein] reductase (n-C18:1) | H+ + NADPH + 3-oxo-cis-vacc-11-enoyl-[acyl-carrier protein] <=> NADP + (R)-3-hydroxy-cis-vacc-11-enoyl-[acyl-carrier protein] | cytosol | 1.1.1.100 | CP046176_1_3640 or CP046176_1_4309 | -
3-hydroxyacyl-[acyl-carrier-protein] dehydratase (n-C18:1) | (R)-3-hydroxy-cis-vacc-11-enoyl-[acyl-carrier protein] => H2O + trans-3-cis-11-vacceoyl-[acyl-carrier protein] | cytosol | 4.2.1.59 | CP046176_1_3335 | -

Subsystem: PWY-8427